Glycolysis / Gluconeogenesis in Rickettsia rickettsii str. Arizona
Subsystem of Path2Models BMID000000140376, a genome-scale metabolic model of Rickettsia rickettsii str. Arizona. It holds 6 reactions and 8 genes.
The model assigns no subsystems; reactions are grouped by the KEGG pathway of their KEGG reaction, so a group may be only a fragment of its pathway. Arrows are two-way because the pipeline did not curate directions.

reaction | equation | compartment | EC | gene rule | PMID
pyruvate:thiamin diphosphate acetaldehydetransferase (decarboxylating) | H(+) + H(+) + pyruvate + Thiamine diphosphate <-> CO(2) + 2-Hydroxyethyl-ThPP | intracellular | 1.2.4.1, 2.2.1.6, 4.1.1.1 | RPO_01965 or RPO_01970 or RPO_03910 or RPO_04325 or RPO_06830 | -
R03270 | H(+) + [Dihydrolipoyllysine-residue acetyltransferase] S-acetyldihydrolipoyllysine + Thiamine diphosphate <-> 2-Hydroxyethyl-ThPP + Enzyme N6-(lipoyl)lysine | intracellular | 1.2.4.1 | RPO_01965 or RPO_01970 or RPO_03910 or RPO_04325 or RPO_06830 | -
enzyme N6-(dihydrolipoyl)lysine:NAD+ oxidoreductase | H(+) + NADH(2-) + Enzyme N6-(lipoyl)lysine <-> dihydrolipoylprotein + NAD(+) | intracellular | 1.8.1.4 | RPO_04325 or RPO_06830 or RPO_01290 or RPO_01300 or RPO_01965 or RPO_01970 or RPO_03910 | -
acetyl-CoA:enzyme N6-(dihydrolipoyl)lysine S-acetyltransferase | dihydrolipoylprotein + acetyl-CoA(4-) <-> CoA + [Dihydrolipoyllysine-residue acetyltransferase] S-acetyldihydrolipoyllysine | intracellular | 2.3.1.12 | RPO_03910 or RPO_01965 or RPO_01970 or RPO_04325 or RPO_06830 | -
pyruvate:ferredoxin 2-oxidoreductase (CoA-acetylating) | H(+) + CO(2) + reduced ferredoxin + acetyl-CoA(4-) <-> CoA + oxidized ferredoxin + pyruvate | intracellular | 1.2.7.-, 1.2.7.1 | RPO_01965 or RPO_01970 or RPO_03910 or RPO_04325 or RPO_06830 | -
ATP:pyruvate 2-O-phosphotransferase | pyruvate + ATP <-> H(+) + ADP + phosphoenolpyruvate | intracellular | 2.7.1.40 | RPO_00500 | -

Genes: RPO_01965, RPO_01970, RPO_03910, RPO_04325, RPO_06830, RPO_01290, RPO_01300, RPO_00500